Cardiolipin Biosynthesis CL(13:0/a-15:0/a-17:0/i-24:0) (SMP0196614)

Organism: Homo sapiens
Category: Metabolite Pathway / Metabolic

Summary:
Cardiolipin (CL) is an important component of the inner mitochondrial membrane where it constitutes about 20% of the total lipid composition. It is essential for the optimal function of numerous enzymes that are involved in mitochondrial energy metabolism (Wikipedia). Cardiolipin biosynthesis occurs mainly in the mitochondria, but there also exists an alternative synthesis route for CDP-diacylglycerol that takes place in the endoplasmic reticulum. This second route may supplement this pathway. All membrane-localized enzymes are coloured dark green in the image. First, dihydroxyacetone phosphate (or glycerone phosphate) from glycolysis is used by the cytosolic enzyme glycerol-3-phosphate dehydrogenase [NAD(+)] to synthesize sn-glycerol 3-phosphate. Second, the mitochondrial outer membrane enzyme glycerol-3-phosphate acyltransferase esterifies an acyl-group to the sn-1 position of sn-glycerol 3-phosphate to form 1-acyl-sn-glycerol 3-phosphate (lysophosphatidic acid or LPA). Third, the enzyme 1-acyl-sn-glycerol-3-phosphate acyltransferase converts LPA into phosphatidic acid (PA or 1,2-diacyl-sn-glycerol 3-phosphate) by esterifying an acyl-group to the sn-2 position of the glycerol backbone. PA is then transferred to the inner mitochondrial membrane to continue cardiolipin synthesis. Fourth, magnesium-dependent phosphatidate cytidylyltransferase catalyzes the conversion of PA into CDP-diacylglycerol. Fifth, CDP-diacylglycerol--glycerol-3-phosphate 3-phosphatidyltransferase synthesizes phosphatidylglycerophosphate (PGP). Sixth, phosphatidylglycerophosphatase and protein-tyrosine phosphatase dephosphorylates PGP to form phosphatidylglycerol (PG). Last, cardiolipin synthase catalyzes the synthesis of cardiolipin by transferring a phosphatidyl group from a second CDP-diacylglycerol to PG. It requires a divalent metal cation cofactor.

Proteins:
Glycerol-3-phosphate dehydrogenase [NAD(+)], cytoplasmic (GPD1, P21695); 1-Acyl-sn-glycerol-3-phosphate acyltransferase epsilon (AGPAT5, Q9NUQ2); Phosphatidate cytidylyltransferase 2 (CDS2, O95674); CDP-diacylglycerol--glycerol-3-phosphate 3-phosphatidyltransferase, mitochondrial (PGS1, Q32NB8); Phosphatidylglycerophosphatase and protein-tyrosine phosphatase 1 (PTPMT1, Q8WUK0); Cardiolipin synthase (CRLS1, Q9UJA2); Glycerol-3-phosphate acyltransferase

Genes in the diagram:
GPAM

Metabolites:
Anteisopentadecanoyl-CoA; CDP-DG(a-17:0/i-24:0); Coenzyme A; Cytidine monophosphate; Cytidine triphosphate; Dihydroxyacetone phosphate; Glycerol 3-phosphate; Hydrogen Ion; NAD; NADH; PG(16:0/16:0); Phosphate; Pyrophosphate; Tridecanoyl-CoA; Water

Reactions among these elements:
1. Dihydroxyacetone phosphate + NADH => Glycerol 3-phosphate + NAD; catalyst: Glycerol-3-phosphate dehydrogenase [NAD(+)], cytoplasmic (GPD1)

References:
PMID 16678169, PMID 21173190, PMID 22409430, PMID 16460752, PMID 24549054, PMID 7772607, PMID 14702039, PMID 17974005